hypotaurine degradation in an organism or community that the file does not name
Subsystem of C_acetobutylicum (DriesClose/Validation-PaRMMoSaHN), a genome-scale metabolic model of an organism or community that the file does not name. It holds 24 reactions and 5 genes.

1. 2,5-dioxopentanoate:NADP+ 5-oxidoreductase, EC 1.2.1.26
   H2O + NADP + 2,5-Dioxopentanoate ⇌ 2 H+ + 2-Oxoglutarate + NADPH  (cytosol)
   Genes: BCPNCO_18690
   KEGG R00264; MetaNetX MNXR106443

2. Acetaldehyde:NAD+ oxidoreductase, EC 1.2.1.3, 1.1.1.70
   H2O + NAD + Acetaldehyde → 2 H+ + NADH + Acetate  (cytosol)
   Genes: BCPNCO_18690
   KEGG R00710; MetaNetX MNXR95749

3. 3-aminopropanal:NAD+ oxidoreductase, EC 1.2.1.3, 1.1.1.70
   2 H+ + NADH + beta-Alanine ⇌ H2O + NAD + 3-Aminopropanal  (cytosol)
   Genes: BCPNCO_18690
   KEGG R00904; MetaNetX MNXR95748

4. D-Glyceraldehyde:NAD+ oxidoreductase, EC 1.2.1.3, 1.1.1.70
   H2O + NAD + D-Glyceraldehyde → 2 H+ + NADH + Glycerate  (cytosol)
   Genes: BCPNCO_18690
   KEGG R01752; MetaNetX MNXR100310

5. 4-Aminobutyraldehyde:NAD+ oxidoreductase, EC 1.2.1.3, 1.1.1.70
   H2O + NADP + 4-Aminobutanal → 2 H+ + NADPH + GABA  (cytosol)
   Genes: BCPNCO_18690
   KEGG R01986; MetaNetX MNXR94991

6. 4-aminobutanal:NAD+ 1-oxidoreductase, EC 1.2.1.3, 1.1.1.70
   H2O + NAD + 4-Aminobutanal → 2 H+ + NADH + GABA  (cytosol)
   Genes: BCPNCO_18690
   KEGG R02549; MetaNetX MNXR95191

7. Indole-3-acetaldehyde:NAD+ oxidoreductase, EC 1.2.1.3, 1.1.1.70
   H2O + NAD + Indoleacetaldehyde ⇌ 2 H+ + NADH + Indoleacetate  (cytosol)
   Genes: BCPNCO_18690
   KEGG R02678; MetaNetX MNXR95744

8. 2-Propyn-1-al:NAD+ oxidoreductase, EC 1.2.1.3, 1.1.1.70
   H2O + NAD + 2-Propyn-1-al ⇌ 2 H+ + NADH + Propynoate  (cytosol)
   Genes: BCPNCO_18690
   KEGG R02940; MetaNetX MNXR107839

9. D-Glucuronolactone:NAD+ oxidoreductase, EC 1.2.1.3, 1.1.1.70
   2 H2O + NAD + Glucurone → 3 H+ + NADH + D-Glucarate  (cytosol)
   Genes: BCPNCO_18690
   KEGG R02957; MetaNetX MNXR95753

10. 4-Trimethylammoniobutanal:NAD+ 1-oxidoreductase, EC 1.2.1.47
   H2O + NAD + 4-Trimethylammoniobutanal ⇌ 2 H+ + NADH + gamma-butyrobetaine  (cytosol)
   Genes: BCPNCO_18690
   KEGG R03283; MetaNetX MNXR108074

11. 3,4-Dihydroxyphenylacetaldehyde:NAD+ oxidoreductase, EC 1.2.1.29
   H2O + NAD + Protocatechuatealdehyde ⇌ 2 H+ + NADH + Homoprotocatechuate  (cytosol)
   Genes: BCPNCO_18690
   KEGG R03300; MetaNetX MNXR94831

12. (S)-Methylmalonate semialdehyde:NAD+ oxidoreductase, EC 1.2.1.3, 1.1.1.70
   H2O + NAD + 3-Oxo-2-methylpropanoate ⇌ 2 H+ + NADH + Methylmalonate  (cytosol)
   Genes: BCPNCO_18690

13. Imidazole acetaldehyde:NAD+ oxidoreductase, EC 1.2.1.3, 1.1.1.70
   H2O + NAD + Imidazole acetaldehyde ⇌ 2 H+ + NADH + 4-Imidazoleacetate  (cytosol)
   Genes: BCPNCO_18690
   KEGG R04065; MetaNetX MNXR95745

14. 3alpha,7alpha-Dihydroxy-5beta-cholestan-26-al:NAD+ oxidoreductase, EC 1.2.1.3, 1.1.1.70
   H2O + NAD + 3alpha,7alpha-Dihydroxy-5beta-cholestan-26-al ⇌ 2 H+ + NADH + 3alpha,7alpha-Dihydroxy-5beta-cholestanate  (cytosol)
   Genes: BCPNCO_18690
   KEGG R04506; MetaNetX MNXR108934

15. 3,4-Dihydroxymandelaldehyde:NAD+ oxidoreductase, EC 1.2.1.3, 1.1.1.70
   H2O + NAD + 3,4-Dihydroxymandelaldehyde ⇌ 2 H+ + NADH + Dihydroxymandelic acid  (cytosol)
   Genes: BCPNCO_18690
   KEGG R04882; MetaNetX MNXR109188

16. 3-Methoxy-4-hydroxyphenylglycolaldehyde:NAD+ oxidoreductase, EC 1.2.1.3, 1.1.1.70
   H2O + NAD + 3-Methoxy-4-hydroxyphenylglycolaldehyde ⇌ 2 H+ + NADH + Vanillylmandelic acid  (cytosol)
   Genes: BCPNCO_18690
   KEGG R04891; MetaNetX MNXR109196

17. 5-Hydroxyindoleacetaldehyde:NAD+ oxidoreductase, EC 1.2.1.3, 1.1.1.70
   H2O + NAD + 5-Hydroxyindoleacetaldehyde ⇌ 2 H+ + NADH + 5-Hydroxyindoleacetate  (cytosol)
   Genes: BCPNCO_18690
   KEGG R04903; MetaNetX MNXR109205

18. N4-Acetylaminobutanal:NAD+ oxidoreductase, EC 1.2.1.3, 1.1.1.70
   H2O + NAD + N4-Acetylaminobutanal ⇌ 2 H+ + NADH + 4-Acetamidobutanoate  (cytosol)
   Genes: BCPNCO_18690
   KEGG R05050; MetaNetX MNXR101805

19. Chloroacetaldehyde:NAD+ oxidoreductase, EC 1.2.1.3, 1.1.1.70
   H2O + NAD + 2-Chloroethanal ⇌ 2 H+ + NADH + Chloroacetic acid  (cytosol)
   Genes: BCPNCO_18690
   KEGG R05286; MetaNetX MNXR109457

20. taurine:pyruvate aminotransferase, EC 2.6.1.77
   Pyruvate + Taurine ⇌ L-Alanine + Sulfoacetaldehyde  (cytosol)
   Genes: BCPNCO_02075 or BCPNCO_07120 or BCPNCO_07445 or BCPNCO_12225
   KEGG R05652; MetaNetX MNXR109738

21. Aldehyde:NAD+ oxidoreductase, EC 1.2.1.3, 1.1.1.70
   H2O + NAD + Perillaldehyde ⇌ 2 H+ + NADH + Perillic acid  (cytosol)
   Genes: BCPNCO_18690
   KEGG R06366; MetaNetX MNXR110183

22. 1-octanal dehydrogenase (NAD+), EC 1.2.1.3, 1.1.1.70
   H2O + NAD + octanal ⇌ 2 H+ + NADH + octanoate  (cytosol)
   Genes: BCPNCO_18690
   MetaNetX MNXR95760

23. fatty aldehyde dehydrogenase, EC 1.2.1.3, 1.1.1.70
   H2O + NAD + 1-Octanal ⇌ 2 H+ + NADH + octanoate  (cytosol)
   Genes: BCPNCO_18690

24. 3-Butyn-1-al:NAD+ oxidoreductase, EC 1.2.1.3, 1.1.1.70
   H2O + NAD + 3-Butyn-1-al ⇌ 2 H+ + NADH + 3-Butynoate  (cytosol)
   Genes: BCPNCO_18690

Genes: BCPNCO_18690, BCPNCO_02075, BCPNCO_07120, BCPNCO_07445, BCPNCO_12225